AGORA2 Helicobacter pylori HP260AFii: Cell wall biosynthesis
Organism: Helicobacter pylori HP260AFii
36 reactions and 26 genes.
Reactions are grouped by the subsystem they have in other AGORA2 strains.

reaction | equation | compartment | EC | gene rule | PMID
CDPEAS: R07384 | CMP + 2 proton + Plasmenylethanolamine <-> 1-Alkenyl-2-acylglycerol + CDP-ethanolamine(1-) | cytoplasm | - | HMPREF1449_RS06655 or WP_000967151.1 | -
ETHAAL: Ethanolamine ammonia-lyase | Ethanolamine -> Acetaldehyde + Ammonium | cytoplasm | 4.3.1.7 | WP_000893826.1 or HMPREF1449_RS06125 | -
G1PACT: glucosamine-1-phosphate N-acetyltransferase | Acetyl-CoA + D-Glucosamine 1-phosphate -> N-Acetyl-D-glucosamine 1-phosphate + Coenzyme A + proton | cytoplasm | 2.3.1.157 | 1159077.3.898_5_4.peg | -
GLNSP1: glutamine synthetase (uaaAgld) | ATP + Ammonium + Undecaprenyl-diphospho-N-acetylmuramoyl-(N-acetylglucosamine)-L-alanyl-D-glutamyl-L-lysyl-D-alanyl-D-alanine -> ADP + proton + hydrogenphosphate + Undecaprenyl-diphospho-N-acetylmuramoyl-(N-acetylglucosamine)-L-alanyl-D-glutaminyl-L-lysyl-D-alanyl-D-alanine | cytoplasm | 6.3.1.2 | HMPREF1449_RS06575 | -
HDG3PACT: Hexadecanoyl(palmitoyl)-glycerol-3-phosphate O-acyltransferase | Glycerol 3-phosphate + fa6coa,Iso-C16:0 CoA Isohexadecanoyl-CoA <-> 1-hexadecanoyl-sn-glycerol 3-phosphate + Coenzyme A | cytoplasm | - | WP_025448777.1 or (HMPREF1449_RS02425 and HMPREF1449_RS05395) | -
PGAMT: phosphoglucosamine mutase | D-Glucosamine 1-phosphate <-> D-Glucosamine 6-phosphate | cytoplasm | 5.4.2.10 | 1159077.3.669_3.peg or 1159077.3.997_3.peg | -
SGAT: Stearoyl-glycerol-3-phosphate O-acyltransferase | Glycerol 3-phosphate + Stearoyl-CoA (n-C18:0CoA) -> 1-octadecanoyl-sn-glycerol 3-phosphate + Coenzyme A | cytoplasm | - | WP_025448777.1 or (HMPREF1449_RS02425 and HMPREF1449_RS05395) | -
TDG3PACT: Tetradecanoyl-CoA(myristoyl)-glycerol-3-phosphate O-acyltransferase | Glycerol 3-phosphate + Tetradecanoyl-CoA (n-C14:0CoA) <-> 1-tetradecanoyl-sn-glycerol 3-phosphate + Coenzyme A | cytoplasm | - | WP_025448777.1 or (HMPREF1449_RS05395 and HMPREF1449_RS02425) | -
TDPDRE: DTDP-4-Dehydrorhamnose 3, 5-Epimerase | dTDP-4-dehydro-6-deoxy-alpha-D-glucose(2-) -> dTDP-4-dehydro-6-deoxy-L-mannose(2-) | cytoplasm | 5.1.3.13 | - | -
TECA5S140: myristoyl-lipoteichoic acid synthesis (n=24), linked, N-acetylglucosamine substituted | Myristoyllipoteichoic acid (n=24), linked, unsubstituted + 24 UDP-N-acetyl-alpha-D-glucosamine(2-) <-> 24 proton + Myristoyllipoteichoic acid (n=24), linked, N-acetyl-D-glucosamine + 24 UDP | cytoplasm | 2.7.8.- | HMPREF1449_RS08735 | -
TECA5S160: palmitoyl-lipoteichoic acid synthesis (n=24), linked, N-acetylglucosamine substituted | Palmitoyllipoteichoic acid (n=24), linked, unsubstituted + 24 UDP-N-acetyl-alpha-D-glucosamine(2-) <-> 24 proton + Palmitoyllipoteichoic acid (n=24), linked, N-acetyl-D-glucosamine + 24 UDP | cytoplasm | 2.7.8.- | HMPREF1449_RS08735 | -
TECA5S180: stearoyl-lipoteichoic acid synthesis (n=24), linked, N-acetylglucosamine substituted | Stearoyllipoteichoic acid (n=24), linked, unsubstituted + 24 UDP-N-acetyl-alpha-D-glucosamine(2-) <-> 24 proton + Stearoyllipoteichoic acid (n=24), linked, N-acetyl-D-glucosamine + 24 UDP | cytoplasm | 2.7.8.- | HMPREF1449_RS08735 | -
TECA5SAI15: anteisopentadecanoyl-lipoteichoic acid synthesis (n=24), linked, N-acetylglucosamine substituted | Anteisopentadecanoyllipoteichoic acid (n=24), linked, unsubstituted + 24 UDP-N-acetyl-alpha-D-glucosamine(2-) <-> Anteisopentadecanoyllipoteichoic acid (n=24), linked, N-acetyl-D-glucosamine + 24 proton + 24 UDP | cytoplasm | 2.7.8.- | HMPREF1449_RS08735 | -
TECA5SAI17: anteisoheptadecanoyl-lipoteichoic acid synthesis (n=24), linked, N-acetylglucosamine substituted | Anteisoheptadecanoyllipoteichoic acid (n=24), linked, unsubstituted + 24 UDP-N-acetyl-alpha-D-glucosamine(2-) <-> Anteisoheptadecanoyllipoteichoic acid (n=24), linked, N-acetyl-D-glucosamine + 24 proton + 24 UDP | cytoplasm | 2.7.8.- | HMPREF1449_RS08735 | -
TECA5SI14: isotetradecanoyl-lipoteichoic acid synthesis (n=24), linked, N-acetylglucosamine substituted | Isotetradecanoyllipoteichoic acid (n=24), linked, unsubstituted + 24 UDP-N-acetyl-alpha-D-glucosamine(2-) <-> 24 proton + Isotetradecanoyllipoteichoic acid (n=24), linked, N-acetyl-D-glucosamine + 24 UDP | cytoplasm | 2.7.8.- | HMPREF1449_RS08735 | -
TECA5SI15: isopentadecanoyl-lipoteichoic acid synthesis (n=24), linked, N-acetylglucosamine substituted | Isopentadecanoyllipoteichoic acid (n=24), linked, unsubstituted + 24 UDP-N-acetyl-alpha-D-glucosamine(2-) <-> 24 proton + Isopentadecanoyllipoteichoic acid (n=24), linked, N-acetyl-D-glucosamine + 24 UDP | cytoplasm | 2.7.8.- | HMPREF1449_RS08735 | -
TECA5SI16: isohexadecanoyl-lipoteichoic acid synthesis (n=24), linked, N-acetylglucosamine substituted | Isohexadecanoyllipoteichoic acid (n=24), linked, unsubstituted + 24 UDP-N-acetyl-alpha-D-glucosamine(2-) <-> 24 proton + Isohexadecanoyllipoteichoic acid (n=24), linked, N-acetyl-D-glucosamine + 24 UDP | cytoplasm | 2.7.8.- | HMPREF1449_RS08735 | -
TECA5SI17: isoheptadecanoyl-lipoteichoic acid synthesis (n=24), linked, N-acetylglucosamine substituted | Isoheptadecanoyllipoteichoic acid (n=24), linked, unsubstituted + 24 UDP-N-acetyl-alpha-D-glucosamine(2-) <-> 24 proton + Isoheptadecanoyllipoteichoic acid (n=24), linked, N-acetyl-D-glucosamine + 24 UDP | cytoplasm | 2.7.8.- | HMPREF1449_RS08735 | -
UAPGR: UDP-N-acetylenolpyruvoylglucosamine reductase | proton + Nicotinamide adenine dinucleotide phosphate - reduced + UDP-N-acetyl-3-O-(1-carboxyvinyl)-D-glucosamine -> Nicotinamide adenine dinucleotide phosphate + UDP-N-acetylmuramate | cytoplasm | 1.1.1.158 | HMPREF1449_RS03115 or WP_001952770.1 | -
UAMAS: UDP-N-acetylmuramoyl-L-alanine synthetase | L-alanine + ATP + UDP-N-acetylmuramate -> ADP + proton + hydrogenphosphate + UDP-N-acetylmuramoyl-L-alanine | cytoplasm | 6.3.2.8 | HMPREF1449_RS04735 or WP_001952674.1 | -
UAMAGS: UDP-N-acetylmuramoyl-L-alanyl-D-glutamate synthetase | ATP + D-Glutamate + UDP-N-acetylmuramoyl-L-alanine -> ADP + proton + hydrogenphosphate + UDP-N-acetylmuramoyl-L-alanyl-D-glutamate | cytoplasm | 6.3.2.9 | WP_001952419.1 or HMPREF1449_RS06650 | -
AMAGLL: UDP-N-acetylmuramoyl-L-alanyl-D-glutamate:L-lysine ligase | ATP + L-lysine + UDP-N-acetylmuramoyl-L-alanyl-D-glutamate <-> ADP + proton + hydrogenphosphate + UDP-N-acetylmuramoyl-L-alanyl-alpha-D-glutamyl-L-lysine | cytoplasm | - | WP_001952619.1 or HMPREF1449_RS09860 | -
UAAGDS: UDP-N-acetylmuramoyl-L-alanyl-D-glutamyl-meso-2,6-diaminopimelate synthetase | meso-2,6-Diaminoheptanedioate + ATP + UDP-N-acetylmuramoyl-L-alanyl-D-glutamate -> ADP + proton + hydrogenphosphate + UDP-N-acetylmuramoyl-L-alanyl-D-gamma-glutamyl-meso-2,6-diaminopimelate | cytoplasm | 6.3.2.13 | HMPREF1449_RS02505 | -
UGMDDS: UDP-N-acetylmuramoyl-L-alanyl-D-glutamyl-meso-2,6-diaminopimeloyl-D-alanyl-D-alanine synthetase | D-Alanyl-D-alanine + ATP + UDP-N-acetylmuramoyl-L-alanyl-D-gamma-glutamyl-meso-2,6-diaminopimelate -> ADP + proton + hydrogenphosphate + UDP-N-acetylmuramoyl-L-alanyl-D-glutamyl-meso-2,6-diaminopimeloyl-D-alanyl-D-alanine | cytoplasm | 6.3.2.15 | - | -
PAPPT3: phospho-N-acetylmuramoyl-pentapeptide-transferase (meso-2,6-diaminopimelate) | Undecaprenyl phosphate + UDP-N-acetylmuramoyl-L-alanyl-D-glutamyl-meso-2,6-diaminopimeloyl-D-alanyl-D-alanine -> Undecaprenyl-diphospho-N-acetylmuramoyl-L-alanyl-D-glutamyl-meso-2,6-diaminopimeloyl-D-alanyl-D-alanine + UMP | cytoplasm | 2.7.8.13 | WP_000967151.1 or HMPREF1449_RS06655 | -
UAGPT3: UDP-N-acetylglucosamine-N-acetylmuramyl-(pentapeptide)pyrophosphoryl-undecaprenol N-acetylglucosamine transferase | UDP-N-acetyl-alpha-D-glucosamine(2-) + Undecaprenyl-diphospho-N-acetylmuramoyl-L-alanyl-D-glutamyl-meso-2,6-diaminopimeloyl-D-alanyl-D-alanine -> proton + Undecaprenyl-diphospho-N-acetylmuramoyl-(N-acetylglucosamine)-L-ala-D-glu-meso-2,6-diaminopimeloyl-D-ala-D-ala + UDP | cytoplasm | 2.4.1.227 | WP_025448836.1 or HMPREF1449_RS06735 | -
GLNSP3: glutamine synthetase (uaagmda) | ATP + Ammonium + Undecaprenyl-diphospho-N-acetylmuramoyl-(N-acetylglucosamine)-L-ala-D-glu-meso-2,6-diaminopimeloyl-D-ala-D-ala -> ADP + proton + hydrogenphosphate + Undecaprenyl-diphospho-N-acetylmuramoyl-(N-acetylglucosamine)-L-alanyl-D-glutaminyl-meso-2,6-diaminopimeloyl-D-alanyl-D-alanine | cytoplasm | 6.3.1.2 | HMPREF1449_RS06575 | -
PEPGLY: Peptidoglycan subunit synthesis | Peptidoglycan polymer (n-1 subunits) + proton + Undecaprenyl-diphospho-N-acetylmuramoyl-(N-acetylglucosamine)-L-ala-D-glu-meso-2,6-diaminopimeloyl-D-ala-D-ala -> Peptidoglycan polymer (n subunits) + Carbon dioxide + Undecaprenyl diphosphate | cytoplasm | - | HMPREF1449_RS04610 | -
UDCPDP: undecaprenyl-diphosphatase | Water + Undecaprenyl diphosphate -> proton + hydrogenphosphate + Undecaprenyl phosphate | cytoplasm | 3.6.1.27 | - | -
ACGAMT: UDP-N-acetylglucosamine:undecaprenylphosphate N-acetylglucosamine -1-phosphate transferase | UDP-N-acetyl-alpha-D-glucosamine(2-) + Undecaprenyl phosphate -> UMP + Undecaprenyl diphospho N-acetyl-glucosamine | cytoplasm | 2.7.8.33 | HMPREF1449_RS08735 | -
PAPPT2: phospho-N-acetylmuramoyl-pentapeptide-transferase (gamma-glutamate) | UDP-N-acetylmuramoyl-L-alanyl-gamma-D-glutamyl-L-lysyl-D-alanyl-D-alanine + Undecaprenyl phosphate -> Undecaprenyl-diphospho-N-acetylmuramoyl-L-alanyl-gamma-D-glutamyl-L-lysyl-D-alanyl-D-alanine + UMP | cytoplasm | 2.7.8.13 | HMPREF1449_RS06655 or WP_000967151.1 | -
UAGPT2: UDP-N-acetylglucosamine-N-acetylmuramyl-(pentapeptide)pyrophosphoryl-undecaprenol N-acetylglucosamine transferase | Undecaprenyl-diphospho-N-acetylmuramoyl-L-alanyl-gamma-D-glutamyl-L-lysyl-D-alanyl-D-alanine + UDP-N-acetyl-alpha-D-glucosamine(2-) -> proton + Undecaprenyl-diphospho-N-acetylmuramoyl-(N-acetylglucosamine)-L-alanyl-gamma-D-glutamyl-L-lysyl-D-alanyl-D-alanine + UDP | cytoplasm | 2.4.1.227 | HMPREF1449_RS06735 or WP_025448836.1 | -
GLNSP2: glutamine synthetase (uaaGgla) | ATP + Ammonium + Undecaprenyl-diphospho-N-acetylmuramoyl-(N-acetylglucosamine)-L-alanyl-gamma-D-glutamyl-L-lysyl-D-alanyl-D-alanine -> ADP + proton + hydrogenphosphate + Undecaprenyl-diphospho-N-acetylmuramoyl-(N-acetylglucosamine)-L-alanyl-D-isoglutaminyl-L-lysyl-D-alanyl-D-alanine | cytoplasm | 6.3.1.2 | HMPREF1449_RS06575 | -
UAPGRx: UDP-N-acetylmuramate:NADP+ oxidoreductase | proton + Nicotinamide adenine dinucleotide - reduced + UDP-N-acetyl-3-O-(1-carboxyvinyl)-D-glucosamine -> Nicotinamide adenine dinucleotide + UDP-N-acetylmuramate | cytoplasm | - | WP_001952770.1 | -
UDCPDPS: Undecaprenyl diphosphate synthase | Farnesyl diphosphate + 8 Isopentenyl diphosphate -> 8 Diphosphate + Undecaprenyl diphosphate | cytoplasm | 2.5.1.31 | HMPREF1449_RS05965 | -
URFGTT | 2-Octaprenyl-6-methoxy-1,4-benzoquinone + S-Adenosyl-L-methionine -> 2-Octaprenyl-3-methyl-6-methoxy-1,4-benzoquinone + S-Adenosyl-L-homocysteine + proton | cytoplasm | 2.1.1.- | 1159077.3.37_13.peg | -

Genes: HMPREF1449_RS08735, WP_001952619.1, HMPREF1449_RS09860, HMPREF1449_RS06655, WP_000967151.1, WP_000893826.1, HMPREF1449_RS06125, 1159077.3.898_5_4.peg, HMPREF1449_RS06575, WP_025448777.1, HMPREF1449_RS02425, HMPREF1449_RS05395, HMPREF1449_RS04610, 1159077.3.669_3.peg, 1159077.3.997_3.peg, HMPREF1449_RS02505, HMPREF1449_RS06735, WP_025448836.1, WP_001952419.1, HMPREF1449_RS06650, HMPREF1449_RS04735, WP_001952674.1, HMPREF1449_RS03115, WP_001952770.1, HMPREF1449_RS05965, 1159077.3.37_13.peg